KBase model GCF_001020955.1, a genome-scale metabolic model of Thioalkalivibrio versutus: subsystems with one or two reactions
The model file names no subsystems; reactions are grouped by the subsystem or pathway that their identifiers have in BiGG, VMH, KEGG or MetaCyc, so a group may be only a fragment of its pathway.

Biosynthesis of siderophore group nonribosomal peptides
1. Isochorismate pyruvate-hydrolase, EC 3.3.2.1
   H2O + Isochorismate -> Pyruvate + 2,3-Dihydroxy-2,3-dihydrobenzoate  (cytosol)
   Genes: TVD_RS00700

superpathway of (Kdo)2-lipid A biosynthesis
1. D-arabinose-5-phosphate aldose-ketose-isomerase, EC 5.3.1.13
   D-Arabinose5-phosphate <-> D-Ribulose5-phosphate  (cytosol)
   Genes: TVD_RS01905

(aminomethyl)phosphonate degradation
1. diphosphate phosphohydrolase, EC 3.6.1.1
   H2O + PPi -> 2 Phosphate + H+  (cytosol)
   Genes: TVD_RS11065

Transport, Vacuolar
1. H2Ot5
   H2O [cytosol] -> H2O [extracellular space]

Inositol phosphate metabolism
1. 1D-myo-Inositol 1-phosphate phosphohydrolase, EC 3.1.3.25
   H2O + Inositol 1-phosphate -> Phosphate + L-Inositol  (cytosol)
   Genes: TVD_RS04855 and TVD_RS00955
2. 1D-myo-Inositol 4-phosphate phosphohydrolase, EC 3.1.3.25
   H2O + Inositol 4-phosphate -> Phosphate + L-Inositol  (cytosol)
   Genes: TVD_RS04855 and TVD_RS00955

Purine and Pyrimidine Biosynthesis
1. dihydroorotic acid (menaquinone-8), EC 1.3.3.1
   S-Dihydroorotate + Menaquinone 8 -> Orotate + Menaquinol 8  (cytosol)
   Genes: TVD_RS12980 and TVD_RS12690

Cyanoamino acid metabolism
1. (5-Glutamyl)-peptide:amino-acid 5-glutamyltransferase, EC 2.3.2.2
   L-Glutamate + L-3-Cyanoalanine <-> H2O + gamma-Glutamyl-beta-cyanoalanine  (cytosol)
   Genes: TVD_RS13165

Vitamin B12 metabolism
1. Precorrin 3A + Oxygen <=> Precorrin 3B
   0.5 O2 + H+ + Precorrin 3A <-> Precorrin 3B  (cytosol)
   Genes: TVD_RS04725

Teichoic acid biosynthesis
1. trans-hexaprenyltranstransferase, EC 2.5.1.-, 2.5.1.30
   Isopentenyldiphosphate + all-trans-Hexaprenyl diphosphate -> PPi + H+ + all-trans-Heptaprenyl diphosphate  (cytosol)
   Genes: TVD_RS03150 or TVD_RS12655

superpathway of phospholipid biosynthesis I (bacteria)
1. acyl-CoA:sn-glycerol-3-phosphate 1-O-acyltransferase, EC 2.3.1.15
   Glycerol-3-phosphate + strcoa -> CoA + 1-octadecanoyl-sn-glycerol 3-phosphate  (cytosol)
   Genes: TVD_RS12870 and TVD_RS08540

Peptidoglycan Metabolism
1. Undecaprenyl-diphospho-N-acetylmuramoyl-(N-acetylglucosamine)-, EC 6.3.1.2
   ATP + NH3 + Undecaprenyl-diphospho-N-acetylmuramoyl-(N-acetylglucosamine)-L-alanyl-D-glutamyl-L-lysyl-D-alanyl-D-alanine -> ADP + Phosphate + H+ + Undecaprenyl-diphospho-N-acetylmuramoyl-(N-acetylglucosamine)-L-alanyl-D-glutaminyl-L-lysyl-D-alanyl-D-alanine  (cytosol)
   Genes: TVD_RS13790

Pentose and glucuronate interconversions
1. UTP:alpha-D-glucose-1-phosphate uridylyltransferase, EC 2.7.7.9
   UTP + Glucose-1-phosphate <-> PPi + UDP-glucose  (cytosol)
   Genes: TVD_RS06550

Transport, periplasmatic
1. Uridine permease
   H+ [extracellular space] + Uridine [extracellular space] <-> H+ [cytosol] + Uridine [cytosol]
   Genes: TVD_RS05265

Galactose metabolism
1. ATP:D-tagatose-6-phosphate 1-phosphotransferase, EC 2.7.1.11, 2.7.1.144, 2.7.1.56
   ATP + D-Tagatose 6-phosphate <-> ADP + H+ + D-Tagatose 1,6-biphosphate  (cytosol)
   Genes: TVD_RS13210
2. UDPglucose 4-epimerase, EC 5.1.3.2
   UDP-glucose <-> UDP-galactose  (cytosol)
   Genes: TVD_RS09510 and TVD_RS00535 and TVD_RS00230 and TVD_RS05180 and TVD_RS01915

Lipoic acid metabolism
1. ATP:lipoate adenylyltransferase, EC 2.7.7.63
   ATP + Lipoate <-> PPi + Lipoyl-AMP  (cytosol)
   Genes: TVD_RS10570 and TVD_RS07545

superoxide radicals degradation
1. Superoxide:superoxide oxidoreductase, EC 1.15.1.1
   2 H+ + 2 O2- -> O2 + H2O2  (cytosol)
   Genes: TVD_RS08400

superpathway of chorismate metabolism
1. GTP 7,8-8,9-dihydrolase, EC 3.5.4.16
   H2O + GTP -> Formate + H+ + 7,8-Dihydroneopterin 3'-triphosphate  (cytosol)
   Genes: TVD_RS09905
2. 1,4-dihydroxy-2-naphthoate octaprenyltransferase, EC 2.5.1.74
   1-4-Dihydroxy-2-naphthoate + Farnesylfarnesylgeraniol -> CO2 + PPi + 2-Demethylmenaquinol 8  (cytosol)

Citric Acid Cycle
1. fumarate reductase, EC 1.3.99.1
   Fumarate + Menaquinol 8 <-> Succinate + Menaquinone 8  (cytosol)
   Genes: TVD_RS08050 or (TVD_RS08055 and TVD_RS08060) or (TVD_RS08050 and TVD_RS08040)
2. fumarate reductase, EC 1.3.99.1
   Fumarate + 2-Demethylmenaquinol 8 <-> Succinate + 2-Demethylmenaquinone 8  (cytosol)
   Genes: TVD_RS08050 or (TVD_RS08055 and TVD_RS08060) or (TVD_RS08040 and TVD_RS08050)

Oxidoreduction of electron transfer metabolites
1. NADH dehydrogenase (ubiquinone-8 & 3.5 protons), EC 1.6.5.3
   NADH [cytosol] + 4.5 H+ [cytosol] + Ubiquinone-8 [cytosol] <-> NAD [cytosol] + 3.5 H+ [extracellular space] + Ubiquinol-8 [cytosol]
   Genes: TVD_RS03610 and TVD_RS03585 and TVD_RS03630 and TVD_RS03640 and TVD_RS03590 and TVD_RS03615 and TVD_RS03645 and TVD_RS03595 and TVD_RS03650 and TVD_RS03600 and TVD_RS03605 and TVD_RS09335 and TVD_RS03635 and TVD_RS03620 and TVD_RS03625

rubber biosynthesis
1. Farnesyl diphosphate:Isopentenyl diphosphate farnesyl cistransferase, EC 2.5.1.-
   Isopentenyldiphosphate + Farnesyldiphosphate -> PPi + H+ + trans,trans,cis-Geranylgeranyl diphosphate  (cytosol)
   Genes: TVD_RS07265

Lipid A-core biosynthesis (E. coli K-12)
1. heptosyltransferase I (LPS core synthesis), EC 2.4.-.-
   3 H+ + kdo2-lipid a + ADP-L-glycero-D-manno-heptose -> ADP + heptosyl-kdo2-lipidA  (cytosol)
2. heptosyltransferase II (LPS core synthesis), EC 2.-.-.-
   ADP-L-glycero-D-manno-heptose + heptosyl-kdo2-lipidA <-> ADP + heptosyl-heptosyl-kdo2-lipidA  (cytosol)
   Genes: TVD_RS12230

Alanine and Aspartate Metabolism
1. D-Amino acid dehydrogenase, EC 1.4.99.1
   H2O + FAD + H+ + D-Alanine <-> NH3 + Pyruvate + FADH2  (cytosol)
   Genes: TVD_RS01575

D-Glutamine and D-glutamate metabolism
1. UDP-N-acetylmuramate:L-alanine ligase (ADP-forming), EC 6.3.2.8
   ATP + L-Alanine + UDP-MurNAc -> ADP + Phosphate + H+ + UDP-N-acetylmuramoyl-L-alanine  (cytosol)
   Genes: TVD_RS02185
2. UDP-N-acetylmuramoyl-L-alanine:D-glutamate ligase(ADP-forming), EC 6.3.2.9
   ATP + D-Glutamate + UDP-N-acetylmuramoyl-L-alanine -> ADP + Phosphate + H+ + UDP-N-acetylmuramoyl-L-alanyl-D-glutamate  (cytosol)
   Genes: TVD_RS02170

ATP biosynthesis
1. F(1)-ATPase, EC 3.6.3.14, 7.1.2.2
   ADP [cytosol] + Phosphate [cytosol] + 4 H+ [extracellular space] <-> H2O [cytosol] + ATP [cytosol] + 3 H+ [cytosol]
   Genes: TVD_RS13590 and TVD_RS13570 and TVD_RS13580 and TVD_RS13585 and TVD_RS13575

adenosylcobalamin biosynthesis II (aerobic)
1. S-adenosyl-L-methionine:uroporphyrinogen-III C-methyltransferase, EC 2.1.1.107
   S-Adenosyl-L-methionine + UroporphyrinogenIII <-> S-Adenosyl-homocysteine + H+ + Precorrin 1  (cytosol)
   Genes: TVD_RS03435 and TVD_RS04705 and TVD_RS03440
2. S-adenosyl-L-methionine:precorrin-1 C-methyltransferase, EC 2.1.1.107
   S-Adenosyl-L-methionine + Precorrin 1 <-> S-Adenosyl-homocysteine + Precorrin 2  (cytosol)
   Genes: TVD_RS03435 and TVD_RS04705 and TVD_RS03440

Butanoate metabolism
1. Acetoacetate:CoA ligase (AMP-forming), EC 6.2.1.16
   ATP + CoA + Acetoacetate -> PPi + AMP + H+ + Acetoacetyl-CoA  (cytosol)
   Genes: TVD_RS00450 and TVD_RS09795

superpathway of methylglyoxal degradation
1. D-lactate dehydrogenase, EC 1.1.-.-, 1.1.2.4, 1.1.5.-
   D-Lactate + Ubiquinone-8 -> Pyruvate + Ubiquinol-8  (cytosol)
   Genes: TVD_RS13235

aerobic respiration I (cytochrome c)
1. dihydronicotinamide adenine dinucleotide-coenzyme Q reductase, EC 1.6.5.2, 1.6.5.3, 1.6.5.9
   NADH + H+ + Ubiquinone-8 -> NAD + Ubiquinol-8  (cytosol)
   Genes: TVD_RS09800
2. fumarate reductase complex (i.e. FRD, involved in anaerobic respiration, repressed in aerobic respiration), EC 1.3.5.1, 1.3.99.1
   Succinate + Ubiquinone-8 <-> Fumarate + Ubiquinol-8  (cytosol)
   Genes: TVD_RS08050 or (TVD_RS08055 and TVD_RS08060) or (TVD_RS08040 and TVD_RS08050)

ophiobolin F biosynthesis
1. geranylgeranyl-diphosphate:isopentenyl-diphosphate transtransferase, EC 2.5.1.81
   Isopentenyldiphosphate + Geranylgeranyl diphosphate -> PPi + H+ + pendp  (cytosol)
   Genes: TVD_RS03150 or TVD_RS12655

Quinone Biosynthesis
1. PPTT, EC 2.5.1.-, 2.5.1.33
   Isopentenyldiphosphate + pendp -> PPi + H+ + all-trans-Hexaprenyl diphosphate  (cytosol)
   Genes: TVD_RS03150 or TVD_RS12655

beta-Alanine metabolism
1. L-aspartate 1-carboxy-lyase (beta-alanine-forming), EC 4.1.1.11, 4.1.1.15
   L-Aspartate + H+ -> CO2 + beta-Alanine  (cytosol)
   Genes: TVD_RS11340
2. (R)-Pantoate:beta-alanine ligase (AMP-forming), EC 6.3.2.1
   ATP + beta-Alanine + Pantoate -> PPi + AMP + 2 H+ + PAN  (cytosol)
   Genes: TVD_RS11345

long-chain fatty acid activation
1. acyl-coenzyme A ligase, EC 6.2.1.3
   ATP + CoA + ocdca -> PPi + AMP + H+ + strcoa  (cytosol)
   Genes: TVD_RS00450 and TVD_RS09795
2. acyl-coenzyme A ligase, EC 6.2.1.3
   ATP + CoA + Myristic acid -> PPi + AMP + H+ + Myristoyl-CoA  (cytosol)
   Genes: TVD_RS00450 and TVD_RS09795

Carbon fixation pathways in prokaryotes
1. Succinate:(acceptor) oxidoreductase, EC 1.3.99.1
   Fumarate + FADH2 -> FAD + Succinate + H+  (cytosol)
   Genes: TVD_RS08060 or TVD_RS08055 or (TVD_RS08050 and TVD_RS08040)

superpathway of cytosolic glycolysis (plants), pyruvate dehydrogenase and TCA cycle
1. 2-Oxoglutarate dehydrogenase complex, EC 1.2.1.M9, 1.2.4.2, 1.8.1.4
   NAD + CoA + 2-Oxoglutarate <-> NADH + CO2 + Succinyl-CoA  (cytosol)
   Genes: TVD_RS13145 or TVD_RS13140

Channel-type facilitator
1. potassium transport out via proton antiport, EC 2.A.37.-.-
   H+ [extracellular space] + K+ [cytosol] <-> H+ [cytosol] + K+ [extracellular space]
   Genes: TVD_RS01315 or TVD_RS01310

Nucleotide Metabolism
1. adenylate kinase (Inorganic triphosphate)
   AMP + Triphosphate <-> ADP + PPi  (cytosol)
   Genes: TVD_RS11070

Aminobenzoate degradation
1. 4-Nitrophenyl phosphate phosphohydrolase, EC 3.1.3.1, 3.1.3.2, 3.1.3.41
   H2O + 4-Nitrophenyl phosphate -> Phosphate + PNP  (cytosol)
   Genes: TVD_RS04420 and TVD_RS04425

superpathway of histidine, purine, and pyrimidine biosynthesis
1. (S)-dihydroorotate:quinone oxidoreductase, EC 1.3.3.1, 1.3.5.2
   S-Dihydroorotate + Ubiquinone-8 -> Orotate + Ubiquinol-8  (cytosol)
   Genes: TVD_RS12980 and TVD_RS12690

Transport, Outer Membrane Porin
1. Potassium uptake, EC 1.A.1.-.-
   K+ [extracellular space] <-> K+ [cytosol]
   Genes: TVD_RS03280 and TVD_RS09210 and TVD_RS06940 and TVD_RS05405

Respiration
1. Ferredoxin:NADP+ oxidoreductase, EC 1.18.1.2
   NADP + H+ + Reducedferredoxin <-> NADPH + Oxidizedferredoxin  (cytosol)
   Genes: TVD_RS11480 and TVD_RS01520

sedoheptulose bisphosphate bypass
1. ATP:Sedoheptulose 7-phosphate 1-phosphotransferase, EC 2.7.1.11
   ATP + Sedoheptulose7-phosphate <-> ADP + H+ + Sedoheptulose 1,7-bisphosphate  (cytosol)
   Genes: TVD_RS13210

Fatty acid activation
1. fatty-acid--CoA ligase (octadecenoate)
   ATP + CoA + octadecenoate -> PPi + AMP + Octadecenoyl-CoA  (cytosol)
   Genes: TVD_RS00450 and TVD_RS09795

Phenylalanine metabolism
1. L-Phenylalanine:2-oxoglutarate aminotransferase, EC 2.6.1.1, 2.6.1.5, 2.6.1.57
   2-Oxoglutarate + L-Phenylalanine <-> L-Glutamate + Phenylpyruvate  (cytosol)
   Genes: TVD_RS01975 and TVD_RS06500

Toluene degradation
1. 4-hydroxybenzaldehyde:NAD+ oxidoreductase, EC 1.2.1.28, 1.2.1.64
   H2O + NAD + p-Hydroxybenzaldehyde -> NADH + 2 H+ + 4-Hydroxybenzoate  (cytosol)

Fatty acid synthesis
1. b-ketoacyl synthetase (n-C18:1)
   15 NADPH + Acetyl-CoA + 22 H+ + 8 Malonyl-CoA -> 7 H2O + 15 NADP + 9 CoA + 8 CO2 + octadecenoate  (cytosol)

Lipids
1. b-ketoacyl synthetase (n-C14:0)
   12 NADPH + Acetyl-CoA + 17 H+ + 6 Malonyl-CoA -> 5 H2O + 12 NADP + 7 CoA + 6 CO2 + Myristic acid  (cytosol)

L-lysine biosynthesis I
1. L-Aspartate-4-semialdehyde hydro-lyase (adding pyruvate and cyclizing), EC 4.2.1.52
   Pyruvate + L-Aspartate4-semialdehyde -> 2 H2O + H+ + Dihydrodipicolinate  (cytosol)

L-leucine degradation I
1. 4-methyl-2-oxopentanoate:NAD+ oxidoreductase (CoA-mehtylpropanoylating), EC 1.2.1.25
   NAD + CoA + 4MOP -> NADH + CO2 + Isovaleryl-CoA  (cytosol)

Valine, leucine, and isoleucine metabolism
1. 3-isopropylmalate dehydrogenase
   NAD + 2-Isopropylmalate -> NADH + CO2 + 4MOP  (cytosol)

Glycerolipid metabolism
1. ATP:glycerol 3-phosphotransferase, EC 2.7.1.30
   ATP + Glycerol -> ADP + H+ + Glycerol-3-phosphate  (cytosol)

L-isoleucine degradation I
1. (S)-3-methyl-2-oxopentanoate:NAD+ 2-oxidoreductase (CoA-methylbutanoylating), EC 1.2.1.-, 1.2.1.25
   NAD + CoA + 3MOP -> NADH + CO2 + 2-Methylbutyryl-CoA  (cytosol)

Threonine and Lysine Metabolism
1. diaminopimelate dehydrogenase
   NADPH + NH3 + 2 H+ + tetrahydrodipicolinate -> NADP + meso-2,6-Diaminopimelate  (cytosol)